1358.1413 (emmamglass/ProbioticsAndWomensHealth): Purine metabolism
Organism: Lactococcus lactis
71 reactions and 83 genes.
The model file names no subsystems; reactions are grouped by the subsystem or pathway that their identifiers have in BiGG, VMH, KEGG or MetaCyc, so a group may be only a fragment of its pathway.
The model names genes by KEGG entries, such as aba:Acid345_2395. These are probably homologs, not this organism's own genes.

- ATP => cAMP + PPi + H+ in the cytosol. Adenylate Cyclase, Nucleus (EC 4.6.1.1), encoded by aba:Acid345_2395 or dfl:DFE_0830 or rga:RGR602_CH00817 or ter:Tery_3412 or mmic:RN08_1798 or len:LEP3755_10520 or arp:NIES39_E02730.
- H2O + cAMP => AMP + H+ in the cytosol. Adenosine 3',5'-Phosphate 5'-Nucleotidohydrolase, Nucleus (EC 3.1.4.17, 3.1.4.53), encoded by ccoh:SAMEA4530647_0482 or mmil:sm9_0626 or fsy:FsymDg_3445 or nue:C5F50_10240.
- GTP => cGMP + PPi + H+ in the cytosol. Guanylate Cyclase, Nucleus (EC 4.6.1.1, 4.6.1.2), encoded by aba:Acid345_2395 or dfl:DFE_0830 or rga:RGR602_CH00817 or ter:Tery_3412 or mmic:RN08_1798 or len:LEP3755_10520 or arp:NIES39_E02730.
- PRPP + XAN => XMP + PPi + H+ in the cytosol. Xmp:Pyrophosphate Phosphoribosyltransferase (EC 2.4.2.22, 2.4.2.8), encoded by egv:EGCR1_05995 or lla:L160442 or lla:L159396 or lla:L25115.
- IMP + H2O + NAD <=> NADH + H+ + XMP in the cytosol. IMP dehydrogenase (EC 1.1.1.205), encoded by kyr:CVV65_00055 or lla:L21264 or fpm:LA56_153.
- H2O + XMP => Xanthosine + Phosphate in the cytosol. Xanthosine 5'-Phosphate Phosphohydrolase (EC 3.1.3.5), encoded by lls:lilo_0996 or nmk:CHR53_23625 or bsm:BSM4216_1279 or llm:llmg_0192.
- ATP + NH3 + XMP => PPi + AMP + 3 H+ + GMP in the cytosol. Gmp Synthetase (EC 6.3.4.1, 6.3.5.2), encoded by llj:LG36_0890 or lpp:lpp2859.
- H2O + GMP <=> Guanosine + Phosphate in the cytosol. 5'-AMP nucleotidase (EC 3.1.3.5), encoded by lls:lilo_0996 or nmk:CHR53_23625 or bsm:BSM4216_1279 or llm:llmg_0192.
- ATP + H+ + GMP <=> ADP + GDP in the cytosol. Guanylate Kinase (EC 2.7.4.8), encoded by lla:L149828.
- NADPH + 2 H+ + GMP => NADP + NH3 + IMP in the cytosol. Inosine-5'-Phosphate:Nadp+ Oxidoreductase (Aminating) (EC 1.6.6.8, 1.7.1.7), encoded by llk:LLKF_1170.
- H2O + IMP <=> Inosine + Phosphate in the cytosol. 5'-AMP nucleotidase (EC 3.1.3.5, 3.1.3.99), encoded by lls:lilo_0996 or nmk:CHR53_23625 or bsm:BSM4216_1279 or llm:llmg_0192.
- H2O + H+ + Adenosine <=> NH3 + Inosine in the cytosol. Adenosine Deaminase (EC 3.5.4.4), encoded by llk:LLKF_0337.
- GTP + L-Aspartate + IMP => Adenylosuccinate + Phosphate + GDP + 2 H+ in the cytosol. ADENYLOSUCCINATE-SYNTHASE-RXN (EC 6.3.4.4), encoded by lla:L12179.
- Adenylosuccinate <=> AMP + Fumarate in the cytosol. 6-N-(1,2-dicarboxyethyl)AMP AMP-lyase (EC 4.3.2.2), encoded by lls:lilo_1621.
- SAICAR <=> Fumarate + AICAR in the cytosol. 6-N-(1,2-Dicarboxyethyl)Amp Amp-Lyase (EC 4.3.2.2), encoded by lls:lilo_1621.
- 10-Formyltetrahydrofolate + AICAR <=> FAICAR + Tetrahydrofolate in the cytosol. 10-Formyltetrahydrofolate:5'-phosphoribosyl-5-amino-4- (EC 2.1.2.3), encoded by lla:L158710.
- 10-Formyltetrahydrofolate + GAR <=> H+ + Tetrahydrofolate + N-Formyl-GAR in the cytosol. Phosphoribosylglycinamide Formyltransferase (EC 2.1.2.2), encoded by llk:LLKF_1642.
- N-Formyl-GAR + H2O + ATP + L-Glutamine => ADP + Phosphate + L-Glutamate + H+ + 5'-Phosphoribosylformylglycinamidine in the cytosol. Phosphoribosylformylglycinamidine Synthase (EC 6.3.5.3), encoded by tnr:Thena_1233.
- 5'-Phosphoribosylformylglycinamidine + ATP <=> AIR + ADP + Phosphate + H+ in the cytosol. Phosphoribosylformylglycinamidine Cyclo-Ligase (EC 6.3.3.1), encoded by kbs:EPA93_31380 or ruk:A4V00_16220 or bpro:PMF13cell1_05378 or llk:LLKF_1643.
- ATP + H2CO3 + AIR => 5-phosphoribosyl-5-carboxyaminoimidazole + ADP + Phosphate + 2 H+ in the cytosol. 5-Amino-1-(5-Phospho-D-Ribosyl)Imidazole:Carbon-Dioxide Ligase (Adp-Forming) (EC 6.3.4.18), encoded by lld:P620_08270.
- FAICAR => H2O + IMP in the cytosol. IMP 1,2-hydrolase (decyclizing) (EC 2.1.2.3, 3.5.4.10), encoded by lla:L158710.
- H2O + ATP + L-Glutamine + XMP => PPi + AMP + L-Glutamate + 3 H+ + GMP in the cytosol. GMP synthase (EC 6.3.5.2), encoded by llj:LG36_0890 or lpp:lpp2859.
- Guanine + PRPP => GMP + PPi + H+ in the cytosol. Diphosphate 5-Phospho-Alpha-D-Ribosyltransferase (EC 2.4.2.22, 2.4.2.7, 2.4.2.8), encoded by egv:EGCR1_05995 or syf:Synpcc7942_2454 or lla:L160442 or lla:L159396 or lla:L22735 or lla:L25115.
- APS + PPi => Sulfate + ATP in the cytosol. Sulfate Adenylyltransferase (EC 2.7.7.4), encoded by rpe:RPE_1761 or nio:NITINOP_1277 or star:G3545_22785 or rva:Rvan_2159 or cad:Curi_c25190 or fer:FNB15_04195.
- ATP + APS <=> 3-phosphoadenylylsulfate + ADP + H+ in the cytosol. Adenylylsulfate Kinase (EC 2.7.1.25), encoded by rpe:RPE_1761 or nio:NITINOP_1277 or star:G3545_22785 or rva:Rvan_2159 or cad:Curi_c25190 or fer:FNB15_04195.
- ATP + APS => AppppA + Sulfate + H+ in the cytosol. APS:ATP adenylyltransferase (EC 2.7.7.53), encoded by cef:CE0265 or atm:ANT_07310.
- ATP + ADP => Phosphate + H+ + AppppA in the cytosol. ADP:ATP adenylyltransferase (EC 2.7.7.53), encoded by cef:CE0265 or atm:ANT_07310.
- H2O + L-Glutamine + PRPP => 5-Phosphoribosylamine + PPi + L-Glutamate + H+ in the cytosol. Glutamine Ribosylpyrophosphate 5-Phosphate Amidotransferase (EC 2.4.2.14), encoded by lld:P620_08360.
- ATP + Glycine + 5-Phosphoribosylamine => ADP + Phosphate + H+ + GAR in the cytosol. Phosphoribosylglycinamide Synthetase (EC 6.3.4.13), encoded by lld:P620_08280.
- GDP + Phosphoenolpyruvate + H+ <=> Pyruvate + GTP in the cytosol. GTP:pyruvate 2-O-phosphotransferase (EC 2.7.1.40), encoded by lla:L0003.
- dGDP + Phosphoenolpyruvate + H+ <=> dGTP + Pyruvate in the cytosol. dATP:pyruvate O2-phosphotransferase (EC 2.7.1.40), encoded by lla:L0003.
- dADP + Phosphoenolpyruvate + H+ <=> dATP + Pyruvate in the cytosol. dATP:pyruvate 2-O-phosphotransferase (EC 2.7.1.40), encoded by lla:L0003.
- H2O + dGTP => PPi + 2 H+ + dGMP in the cytosol. 2'-Deoxyguanosine 5'-triphosphate diphosphohydrolase (EC 3.6.1.-, 3.6.1.19), encoded by llk:LLKF_1347 or ntr:B0W44_04475.
- dGMP + H2O => Deoxyguanosine + Phosphate in the cytosol. 2'-Deoxyguanosine 5'-monophosphate phosphohydrolase (EC 3.1.3.5), encoded by lls:lilo_0996 or nmk:CHR53_23625 or bsm:BSM4216_1279 or llm:llmg_0192.
- ATP + H+ + dGMP <=> ADP + dGDP in the cytosol. Dgmp Phosphotransferase (EC 2.7.4.12, 2.7.4.8), encoded by lla:L149828.
- GDP + trdrd <=> H2O + dGDP + trdox in the cytosol. 2'-Deoxyguanosine 5'-diphosphate:oxidized-thioredoxin (EC 1.17.4.1), encoded by lls:lilo_0924 or marh:Mia14_0568 or jpo:G7058_09485 or llk:LLKF_1003.
- ADP + trdrd <=> H2O + dADP + trdox in the cytosol. 2'-Deoxyadenosine 5'-diphosphate:oxidized-thioredoxin (EC 1.17.4.1), encoded by lls:lilo_0924 or marh:Mia14_0568 or jpo:G7058_09485 or llk:LLKF_1003.
- ATP + H+ + dAMP <=> ADP + dADP in the cytosol. Atp:Damp Phosphotransferase (EC 2.7.4.11, 2.7.4.3), encoded by lla:L140714.
- H2O + AMP => Phosphate + Adenosine in the cytosol. 5'-Nucleotidase (EC 3.1.3.5), encoded by lls:lilo_0996 or nmk:CHR53_23625 or bsm:BSM4216_1279 or llm:llmg_0192.
- Phosphate + Adenosine <=> Adenine + Ribose 1-phosphate in the cytosol. Purine Nucleoside Phosphorylase (EC 2.4.2.1), encoded by lla:L156559.
- PRPP + Adenine => PPi + AMP + H+ in the cytosol. ADENPRIBOSYLTRAN-RXN (EC 2.4.2.7, 2.4.2.8), encoded by syf:Synpcc7942_2454 or lla:L160442 or lla:L22735 or lla:L25115.
- Adenine + deoxyribose-1-phosphate => Phosphate + Deoxyadenosine in the cytosol. Deoxyadenosine:orthophosphate ribosyltransferase (EC 2.4.2.1), encoded by lla:L156559.
- H2O + H+ + Deoxyadenosine <=> NH3 + Deoxyinosine in the cytosol. Deoxyadenosine Aminohydrolase (EC 3.5.4.4), encoded by llk:LLKF_0337.
- ATP + Deoxyadenosine <=> ADP + H+ + dAMP in the cytosol. ATP:deoxyadenosine 5'-phosphotransferase (EC 2.7.1.76), encoded by lae:LBAT_1640 or law:LACWKB8_1816.
- dAMP + H2O => Deoxyadenosine + Phosphate in the cytosol. 2'-Deoxyadenosine 5'-monophosphate phosphohydrolase (EC 3.1.3.5), encoded by lls:lilo_0996 or nmk:CHR53_23625 or bsm:BSM4216_1279 or llm:llmg_0192.
- H2O + AMP <=> alpha-D-Ribose 5-phosphate + Adenine in the cytosol. Amp Phosphoribohydrolase (EC 3.2.2.4), encoded by ksd:KS2013_1280.
- HYXN + Ribose 1-phosphate => Phosphate + Inosine in the cytosol. Inosine:Phosphate Alpha-D-Ribosyltransferase (EC 2.4.2.1, 2.4.2.15), encoded by lla:L156559.
- XAN + Ribose 1-phosphate => Phosphate + Xanthosine in the cytosol. Xanthosine:Orthophosphate Ribosyltransferase (EC 2.4.2.-, 2.4.2.1), encoded by lla:L156559.
- Guanine + Ribose 1-phosphate => Phosphate + Guanosine in the cytosol. Purine Nucleoside Phosphorylase (EC 2.4.2.1, 2.4.2.15), encoded by lla:L156559.
- ATP + GTP <=> Guanosine 5'-triphosphate,3'-diphosphate + AMP + 2 H+ in the cytosol. Gtp Diphosphokinase (EC 2.7.6.5), encoded by llk:LLKF_0073 or lla:L96605 or llc:LACR_0408.
- H2O + Guanosine 5'-triphosphate,3'-diphosphate => Phosphate + H+ + Guanosine 3',5'-bis(diphosphate) in the cytosol. Guanosine-5'-Triphosphate,3'-Diphosphate Pyrophosphatase (EC 3.6.1.11, 3.6.1.40), encoded by tav:G4V39_10830.
- Guanosine 3',5'-bis(diphosphate) + H2O => PPi + GDP in the cytosol. Guanosine-3',5'-bis(diphosphate) 3'-pyrophosphohydrolase (EC 3.1.7.2), encoded by llk:LLKF_0073.
- 5'-Phosphoribosyl-4-carboxy-5-aminoimidazole => 5-phosphoribosyl-5-carboxyaminoimidazole + H+ in the cytosol. 5-carboxyamino-1-(5-phospho-D-ribosyl)imidazole carboxymutase (EC 5.4.99.18), encoded by lld:P620_08275.
- 5-Amino-4-imidazolecarboxyamide + PRPP => AICAR + PPi + H+ in the cytosol. 1-(5'-Phosphoribosyl)-5-Amino-4-Imidazolecarboxamide:Pyrophosphate Phosphoribosyltransferase (EC 2.4.2.7), encoded by syf:Synpcc7942_2454 or lla:L22735.
- H2O + ATP => ADP + Phosphate + H+ in the cytosol. 3.6.4.9-RXN (EC 3.6.1.15, 3.6.1.3, 3.6.1.5), encoded by cbar:PATL70BA_3348 or fva:FV113G1_24320 or chrz:CO230_01125 or slu:KE3_1904 or ssg:Selsp_1416 or saf:SULAZ_1426 or cmq:B840_02390 or lls:lilo_0765 or tto:Thethe_00726 or smai:EXU30_05200 or lacs:H4075_07010.
- HYXN + PRPP => PPi + H+ + IMP in the cytosol. Hypoxanthine Phosphoribosyltransferase (EC 2.4.2.8), encoded by lla:L160442 or lla:L25115.
- dITP + H2O => dIMP + PPi + 2 H+ in the cytosol. 2'-Deoxyinosine-5'-triphosphate pyrophosphohydrolase (EC 3.6.1.-, 3.6.1.19), encoded by llk:LLKF_1347 or ntr:B0W44_04475.
- XTP + H2O => PPi + 2 H+ + XMP in the cytosol. XTP pyrophosphohydrolase (EC 3.6.1.-, 3.6.1.19, 3.6.1.66), encoded by llk:LLKF_1347 or ntr:B0W44_04475.
- H2O + GTP => PPi + 2 H+ + GMP in the cytosol. GTP diphosphohydrolase (diphosphate-forming) (EC 3.6.1.19, 3.6.1.8), encoded by llk:LLKF_1347 or ntr:B0W44_04475 or smai:EXU30_05200.
- H2O + ITP => PPi + 2 H+ + IMP in the cytosol. Inosine 5'-triphosphate pyrophosphohydrolase (EC 3.6.1.-, 3.6.1.19, 3.6.1.8), encoded by llk:LLKF_1347 or ntr:B0W44_04475 or smai:EXU30_05200.
- Guanine + deoxyribose-1-phosphate => Phosphate + Deoxyguanosine in the cytosol. Deoxyguanosine:orthophosphate ribosyltransferase (EC 2.4.2.1, 2.4.2.4), encoded by lla:L156559.
- HYXN + deoxyribose-1-phosphate => Deoxyinosine + Phosphate in the cytosol. Deoxyinosine:orthophosphate ribosyltransferase (EC 2.4.2.1, 2.4.2.4), encoded by lla:L156559.
- 2',3'-Cyclic GMP + H2O <=> Gp + H+ in the cytosol. 2',3'-Cyclic GMP 3'-nucleotidohydrolase (EC 3.1.4.16), encoded by nmk:CHR53_23625 or llk:LLKF_0352.
- H2O + Gp => Phosphate + Guanosine in the cytosol. 3'-nucleotidase (GMP) (EC 3.1.3.6), encoded by nmk:CHR53_23625 or llk:LLKF_0352.
- 2',3'-Cyclic AMP + H2O <=> 3'-AMP + H+ in the cytosol. 2',3'-Cyclic AMP 3'-nucleotidohydrolase (EC 3.1.4.16), encoded by nmk:CHR53_23625 or llk:LLKF_0352.
- H2O + 3'-AMP => Phosphate + Adenosine in the cytosol. 3'-Adenosine monophosphate phosphohydrolase (EC 3.1.3.6), encoded by nmk:CHR53_23625 or llk:LLKF_0352.
- ATP + AMP + H+ <=> 2 ADP in the cytosol. Adenylokinase (EC 2.7.4.3), encoded by lla:L140714.
- ADP + 2 H+ + Carbamoylphosphate => ATP + CO2 + NH3 in the cytosol. ATP:carbamate phosphotransferase (EC 2.7.2.2), encoded by llk:LLKF_2219 or lld:P620_09545 or llj:LG36_1986.
- ADPribose + H2O => AMP + 2 H+ + ribose-5-phosphate in the cytosol. Adp-Ribose Pyrophosphatase (EC 3.6.1.-, 3.6.1.13, 3.6.1.21), encoded by llk:LLKF_2075.
- H2O + ATP => PPi + AMP + 2 H+ in the cytosol. ATP Pyrophosphatase (EC 3.6.1.8), encoded by smai:EXU30_05200.
- ATP + L-Aspartate + 5'-Phosphoribosyl-4-carboxy-5-aminoimidazole => ADP + Phosphate + 2 H+ + SAICAR in the cytosol. Phosphoribosylaminoimidazole-Succinocarboxamide Synthetase (EC 6.3.2.6), encoded by lla:L177350.